AGORA2 Escherichia coli P0304816 1: Purine catabolism
Organism: Escherichia coli P0304816 1
15 reactions and 17 genes.

1. 5aizc decarboxylase, EC 4.1.1.21
   5-amino-1-(5-phospho-D-ribosyl)imidazole-4-carboxylate + H+ -> 5-amino-1-(5-phospho-D-ribosyl)imidazole + CO2  (cytosol)
   Genes: (ECP03048161_RS21500 and ECP03048161_RS21505) or ECP03048161_RS21505 or ECP03048161_RS21500
   MetaNetX MNXR81638

2. Adenosine Deaminase, EC 3.5.4.4
   Adenosine + H2O + H+ -> Inosine + Ammonium  (cytosol)
   Genes: ECP03048161_RS15450
   Rhea 24411; KEGG R01560; MetaNetX MNXR95432

3. Purine-Nucleoside Phosphorylase (Inosine), EC 2.4.2.1, 2.4.2.15
   Inosine + phosphate <-> Hypoxanthine + alpha-D-Ribose 1-phosphate  (cytosol)
   Genes: ECP03048161_RS13075 or ECP03048161_RS10225
   Rhea 27649; KEGG R01863; MetaNetX MNXR103347

4. Purine-Nucleoside Phosphorylase (Deoxyinosine), EC 2.4.2.1, 2.4.2.4
   Deoxyinosine + phosphate <-> 2-Deoxy-D-ribose 1-phosphate + Hypoxanthine  (cytosol)
   Genes: ECP03048161_RS13075 or ECP03048161_RS10225
   Rhea 27753; KEGG R02748; MetaNetX MNXR103348

5. Purine-Nucleoside Phosphorylase (Deoxyadenosine), EC 2.4.2.1
   2-deoxyadenosine + phosphate <-> 2-Deoxy-D-ribose 1-phosphate + Adenine  (cytosol)
   Genes: ECP03048161_RS13075 or ECP03048161_RS10225
   Rhea 27745; KEGG R02557; MetaNetX MNXR103344

6. Purine-Nucleoside Phosphorylase (Deoxyguanosine), EC 2.4.2.1, 2.4.2.4
   Deoxyguanosine + phosphate <-> 2-Deoxy-D-ribose 1-phosphate + Guanine  (cytosol)
   Genes: ECP03048161_RS13075 or ECP03048161_RS10225
   Rhea 27741; KEGG R01969; MetaNetX MNXR103346

7. Guanine Deaminase, EC 3.5.4.3
   Guanine + H2O + H+ -> Ammonium + Xanthine  (cytosol)
   Genes: ECP03048161_RS07385
   Rhea 14668; KEGG R01676; MetaNetX MNXR100464

8. Xanthine phosphoribosyltransferase, reversible, EC 2.4.2.22, 2.4.2.8
   Diphosphate + Xanthosine 5-phosphate <-> 5-Phospho-alpha-D-ribose 1-diphosphate + Xanthine  (cytosol)
   Genes: ECP03048161_RS12405 or ECP03048161_RS22860
   MetaNetX MNXR70076

9. Xanthine:NAD+ Oxidoreductase, EC 1.17.1.4
   H2O + NAD+ + Xanthine -> H+ + NADH + Urate  (cytosol)
   Genes: ECP03048161_RS22655 or (ECP03048161_RS07460 and ECP03048161_RS07455 and ECP03048161_RS07465)
   MetaNetX MNXR5348

10. Purine-Nucleoside Phosphorylase (Guanosine), EC 2.4.2.1, 2.4.2.15
   Guanosine + phosphate <-> Guanine + alpha-D-Ribose 1-phosphate  (cytosol)
   Genes: ECP03048161_RS13075 or ECP03048161_RS10225
   Rhea 13236; KEGG R02147; MetaNetX MNXR103345

11. adenosine hydrolase, EC 3.2.2.8
   Adenosine + H2O -> Adenine + D-ribose  (cytosol)
   Genes: ECP03048161_RS12860 or ECP03048161_RS11310
   MetaNetX MNXR68287

12. allantoinase, EC 3.5.2.5
   Allantoin + H2O -> allantoate + H+  (cytosol)
   Genes: ECP03048161_RS21555
   MetaNetX MNXR81659

13. 5-Nucleotidase (IMP), EC 3.1.3.5, 3.1.3.99
   H2O + IMP -> Inosine + phosphate  (cytosol)
   Genes: ECP03048161_RS21695
   Rhea 27721; KEGG R01126; MetaNetX MNXR102030

14. ureidoglycolate dehydrogenase, EC 1.1.1.154
   NAD+ + (-)-Ureidoglycolate -> H+ + NADH + Oxalureate  (cytosol)
   Genes: ECP03048161_RS21530
   MetaNetX MNXR5296

15. (S)-urdglyc[c]:nad[c]P+ oxidoreductase, EC 1.1.1.154
   NADP+ + (-)-Ureidoglycolate <-> H+ + NADPH + Oxalureate  (cytosol)
   Genes: ECP03048161_RS21530
   MetaNetX MNXR6856

Genes: ECP03048161_RS21500, ECP03048161_RS21505, ECP03048161_RS15450, ECP03048161_RS12860, ECP03048161_RS11310, ECP03048161_RS21555, ECP03048161_RS07385, ECP03048161_RS21695, ECP03048161_RS13075, ECP03048161_RS10225, ECP03048161_RS21530, ECP03048161_RS12405, ECP03048161_RS22860, ECP03048161_RS22655, ECP03048161_RS07460, ECP03048161_RS07455, ECP03048161_RS07465